Reactions with no subsystem in an organism or community that the file does not name
Subsystem of iEB458 (Fxe/biomodels), a genome-scale metabolic model of an organism or community that the file does not name. It holds 1 reaction.

1. BiomassEcoli
   0.05 5 Methyltetrahydrofolate + 5e-05 Acetyl CoA + 0.488 L Alanine + 0.001 AMP + 0.281 L Arginine + 0.229 L Asparagine + 0.229 L Aspartate + 45.7318 ATP + 0.000129 Cardiolipin Ecoli + 6e-06 CoA + 0.126 CTP + 0.087 L Cysteine + 0.0247 dATP + 0.0254 dCTP + 0.0254 dGTP + 0.0247 dTTP + 1e-05 FAD + 0.25 L Glutamine + 0.25 L Glutamate + 0.582 Glycine + 0.203 GTP + 45.5608 H2O + 0.09 L Histidine + 0.276 L Isoleucine + 0.428 L Leucine + 0.0084 lipopolysaccharide Ecoli + 0.326 L Lysine + 0.146 L Methionine + 0.00215 NAD+ + 5e-05 Nicotinamide adenine dinucleotide reduced + 0.00013 NADP+ + 0.0004 Nicotinamide adenine dinucleotide phosphate reduced + 0.001935 Phosphatidylethanolamine ecoli + 0.0276 Peptidoglycan subunit of Escherichia coli + 0.000464 Phosphatidylglycerol Ecoli + 0.176 L Phenylalanine + 0.21 L Proline + 5.2e-05 phosphatidylserine Ecoli + 0.035 Putrescine + 0.205 L Serine + 0.007 Spermidine + 3e-06 Succinyl CoA + 0.241 L Threonine + 0.054 L Tryptophan + 0.131 L Tyrosine + 0.003 UDPglucose + 0.136 UTP + 0.402 L Valine -> 45.5608 ADP + 45.5603 H + 45.5628 Phosphate + 0.7302 Diphosphate  (cytosol)